Path2Models BMID000000142444: Fluorobenzoate degradation
Organism: Alcanivorax dieselolei (strain DSM 16502 / CGMCC 1.3690 / B-5)
2 reactions and 2 genes.
The model assigns no subsystems; reactions are grouped by the KEGG pathway of their KEGG reaction, so a group may be only a fragment of its pathway. Arrows are two-way because the pipeline did not curate directions.

1. 4-fluoromuconolactone lactonohydrolase (MNXR60665_i), EC 3.1.1.45
   H2O + 4-Fluoromuconolactone <-> 2 H(+) + maleylacetate + fluoride  (intracellular)
   Genes: B5T_00419 or B5T_03336

2. 5-fluoromuconolactone lactonohydrolase (MNXR60664_i), EC 3.1.1.45
   H2O + 5-Fluoromuconolactone <-> 2 H(+) + maleylacetate + fluoride  (intracellular)
   Genes: B5T_00419 or B5T_03336

Genes: B5T_00419, B5T_03336